Lactobacillus mucosae strain KHPC15 (Tjmoutinho/Lactobacillus): Primary bile acid biosynthesis
Organism: Limosilactobacillus mucosae
6 reactions and 2 genes.
The model file names no subsystems; reactions are grouped by the subsystem or pathway that their identifiers have in BiGG, VMH, KEGG or MetaCyc, so a group may be only a fragment of its pathway.

reaction | equation | compartment | EC | gene rule | PMID
chenodeoxycholoyltaurine amidohydrolase | H2O + Taurochenodeoxycholate <=> Taurine + Chenodiol | cytosol | 3.5.1.24, 3.5.1.74 | 97478_._22_._peg_._597 | -
Taurocholate amidohydrolase | H2O + Taurocholate <=> Taurine + Cholate | cytosol | 3.5.1.24 | 97478_._22_._peg_._597 | -
Glycocholate amidohydrolase | H2O + Glycocholate <=> Glycine + Cholate | cytosol | 3.5.1.24 | 97478_._22_._peg_._597 | -
Glycochenodeoxycholate amidohydrolase | H2O + Glycochenodeoxycholate <=> Glycine + Chenodiol | cytosol | 3.5.1.24 | 97478_._22_._peg_._597 | -
3alpha,7alpha,12alpha,24-tetrahydroxy-5beta-cholestanoyl-CoA:NAD+ oxidoreductase | NAD + 3alpha,7alpha,12alpha,24-Tetrahydroxy-5beta-cholestanoyl-CoA <=> NADH + H+ + 3alpha,7alpha,12alpha-Trihydroxy-5beta-24-oxocholestanoyl-CoA | cytosol | 1.1.1.35 | 97478_._22_._peg_._470 | -
3alpha,7alpha,24-trihydroxy-5beta-cholestanoyl-CoA:NAD+ oxidoreductase | NAD + 3alpha,7alpha,24-Trihydroxy-5beta-cholestanoyl-CoA <=> NADH + H+ + 3alpha,7alpha-Dihydroxy-5beta-24-oxocholestanoyl-CoA | cytosol | 1.1.1.35 | 97478_._22_._peg_._470 | -